Organism: Saccharomyces cerevisiae S288C
Source: YMDB

Proteins:
Probable 1-acyl-sn-glycerol-3-phosphate acyltransferase (SLC1, YDL052C, P33333); Glycerol-3-phosphate O-acyltransferase 1 (GPT1, YBL011W, P32784); Glycerol-3-phosphate O-acyltransferase 2 (GPT2, YKR067W, P36148); Lysophospholipid acyltransferase (ALE1, YOR175C, Q08548); CDP-diacylglycerol--glycerol-3-phosphate 3-phosphatidyltransferase (PGS1, YCL004W, P25578); Phosphatidate cytidylyltransferase (CDS1, YBR029C, P38221); Cardiolipin synthase (CRD1, YDL142C, Q07560); Lipase 5 (TGL5, YOR081C, Q12043); Lipase 4 (TGL4, YKR089C, P36165); Phosphatidylglycerophosphatase GEP4, mitochondrial (GEP4, YHR100C, P38812); Taz1p (N1NWI7); Cld1p (N1P9W4); Mitochondrial distribution and morphology protein 35 (MDM35, YKL053C-A, O60200); Mitochondrial distribution and morphology protein 10 (MDM10, YAL010C, P18409); Maintenance of mitochondrial morphology protein 1 (MMM1, YLL006W, P41800); Mitochondrial distribution and morphology protein 34 (MDM34, YGL219C, P53083); Phosphatidate cytidylyltransferase, mitochondrial (TAM41, YGR046W, P53230); Protein UPS1, mitochondrial (UPS1, YLR193C, Q05776); Lysophosphatidic acid:oleoyl-CoA acyltransferase 1 (LOA1, YPR139C, Q06508); Mitochondrial distribution and morphology protein 12 (MDM12, YOL009C, Q92328)

Metabolites:
Coenzyme A; Glycerol 3-phosphate; Pyrophosphate; LPA(16:0/0:0); Cytidine triphosphate; Palmityl-CoA; Dihydroxyacetone phosphate; Cytidine monophosphate; NADPH; NADP; hexadec-2-enoyl-CoA; palmitoyl-CoA; hydron; water; phosphate; PA(16:0/16:1(9Z)); CL(10:0/15:1(9Z)/23:1(9Z)/24:0); 1-MLCL(0:0/16:0/16:0/16:0); 2-MLCL(16:0/16:0/16:0/0:0); CDP-DG(10:0/15:1(9Z)); CDP-DG(23:1(9Z)/24:0); PA(10:0/15:1(9Z)); PGP(16:0/16:0); PG(16:0/16:0); Glycerone phosphate

Reactions of these enzymes among the pathway's metabolites:
1. PA(10:0/15:1(9Z)) + Hydrogen Ion + Cytidine triphosphate => Pyrophosphate + CDP-DG(10:0/15:1(9Z)); enzyme: Phosphatidate cytidylyltransferase (CDS1), Phosphatidate cytidylyltransferase, mitochondrial (TAM41)
2. CDP-DG(10:0/15:1(9Z)) + Glycerol 3-phosphate => PGP(16:0/16:0) + Hydrogen Ion + Cytidine monophosphate; enzyme: CDP-diacylglycerol--glycerol-3-phosphate 3-phosphatidyltransferase (PGS1)
3. PGP(16:0/16:0) + water => phosphate + PG(16:0/16:0); enzyme: Phosphatidylglycerophosphatase GEP4, mitochondrial (GEP4)
4. PG(16:0/16:0) + CDP-DG(23:1(9Z)/24:0) => Cytidine monophosphate + Hydrogen Ion + CL(10:0/15:1(9Z)/23:1(9Z)/24:0); enzyme: Cardiolipin synthase (CRD1)
5. CL(10:0/15:1(9Z)/23:1(9Z)/24:0) => 1-MLCL(0:0/16:0/16:0/16:0); enzyme: Cld1p (N1P9W4)
6. 2-MLCL(16:0/16:0/16:0/0:0) => CL(10:0/15:1(9Z)/23:1(9Z)/24:0); enzyme: Taz1p (N1NWI7)

Pathway: Cardiolipin Biosynthesis CL(10:0/15:1(9Z)/23:1(9Z)/24:0) (PW005160)